# Atrazine degradation - Halomonas sp. RT37
KEGG pathway hart00791
Organism: Halomonas sp. RT37
Projected from a reference pathway through KEGG orthologs, so not all of it need apply to this organism.
Only part of this genome's gene assignments is listed here.
Class: Metabolism > Xenobiotics biodegradation and metabolism

Reactions:
- Urea => CO2. Urea + H2O <=> CO2 + 2 Ammonia (R00131, EC 3.5.1.5). Catalysed by urease subunit alpha: ureC (NFG58_11705); urease subunit gamma: ureA (NFG58_11715).
- Urea => HCO3-. Urea + 2 H2O <=> HCO3- + 2 Ammonia (R13420, EC 3.5.1.5). Catalysed by urease subunit alpha: ureC; urease subunit gamma: ureA.
